Tyrosine metabolism - Rhodococcus sp. NJ-530
KEGG pathway rhon00350
Organism: Rhodococcus sp. NJ-530 (Prokaryotes > Bacteria > Actinomycetota > Rhodococcus)
Genes are placed on KEGG's reference pathway by orthology. The organism may not use every step.
Only part of this genome's gene assignments is listed here.
Class: Metabolism > Amino acid metabolism

## Reactions
  Homogentisate => 4-Maleylacetoacetate. Homogentisate + Oxygen <=> 4-Maleylacetoacetate (R02519, EC 1.13.11.5). Catalysed by homogentisate 1,2-dioxygenase: EHW12_23440.
  4-Fumarylacetoacetate => Acetoacetate + Fumarate. Acetoacetate + Fumarate <=> 4-Fumarylacetoacetate + H2O (R01364, EC 3.7.1.2). Catalysed by fumarylacetoacetase: fahA (EHW12_23450).
  Maleylpyruvate <=> 3-Fumarylpyruvate (R03868, EC 5.2.1.4). Catalysed by maleylpyruvate isomerase: EHW12_10945.
  2,4-Dihydroxyhept-2-enedioate => Succinate semialdehyde. Succinate semialdehyde + Pyruvate <=> 2,4-Dihydroxyhept-2-enedioate (R01647, EC 4.1.2.52). Catalysed by 4-hydroxy-2-oxoheptanedioate aldolase: EHW12_02685.
